De Novo Triacylglycerol Biosynthesis TG(14:0/18:4(6Z,9Z,12Z,15Z)/24:0) (SMP0016794, PW017669)

Organism: Homo sapiens
Category: Metabolic

Summary
A triglyceride (TG, triacylglycerol, TAG, or triacylglyceride) is an ester derived from glycerol and three fatty acids. Triglycerides are the main constituents of body fat in humans and other animals, as well as vegetable fat. They are also present in the blood to enable the bidirectional transference of adipose fat and blood glucose from the liver, and are a major component of human skin oils. (Wikipedia) De novo biosynthesis of triglycerides is also known as the phosphatidic acid pathway, and it is mainly associated with the liver and adipose tissue. All membrane-localized enzymes are coloured dark green in the image. First, dihydroxyacetone phosphate (or glycerone phosphate) from glycolysis is used by the cytosolic enzyme glycerol-3-phosphate dehydrogenase [NAD(+)] to synthesize sn-glycerol 3-phosphate. Second, the mitochondrial outer membrane enzyme glycerol-3-phosphate acyltransferase esterifies an acyl-group to the sn-1 position of sn-glycerol 3-phosphate to form 1-acyl-sn-glycerol 3-phosphate (lysophosphatidic acid or LPA). The next three steps are localized to the endoplasmic reticulum membrane. The enzyme 1-acyl-sn-glycerol-3-phosphate acyltransferase converts LPA into phosphatidic acid (1,2-diacyl-sn-glycerol 3-phosphate) by esterifying an acyl-group to the sn-2 position of the glycerol backbone. Next, magnesium-dependent phosphatidate phosphatase catalyzes the conversion of phosphatidic acid into diacylglycerol. Last, the enzyme diacylglycerol O-acyltransferase synthesizes triacylglycerol from diacylglycerol and a fatty acyl-CoA.

Proteins
Glycerol-3-phosphate acyltransferase 1, mitochondrial (GPAM, Q9HCL2); Glycerol-3-phosphate dehydrogenase [NAD(+)], cytoplasmic (GPD1, P21695); 1-acyl-sn-glycerol-3-phosphate acyltransferase alpha (AGPAT1, Q99943); Diacylglycerol O-acyltransferase 1 (DGAT1, O75907); Phosphatidate phosphatase LPIN1 (LPIN1, Q14693)

Metabolites
Coenzyme A; DG(14:0/18:4(6Z,9Z,12Z,15Z)/0:0); Dihydroxyacetone phosphate; Glycerol 3-phosphate; Hydrogen Ion; LPA(14:0/0:0); NAD; NADH; PA(14:0/18:4(6Z,9Z,12Z,15Z)); Phosphate; Stearidonoyl-CoA; TG(14:0/18:4(6Z,9Z,12Z,15Z)/24:0); Tetracosanoyl-CoA; Tetradecanoyl-CoA; Water

Steps
1. NADH + Dihydroxyacetone phosphate + Hydrogen Ion => NAD + Glycerol 3-phosphate; catalyst: Glycerol-3-phosphate dehydrogenase [NAD(+)], cytoplasmic (GPD1)
2. Tetradecanoyl-CoA + Glycerol 3-phosphate => Coenzyme A + LPA(14:0/0:0); catalyst: Glycerol-3-phosphate acyltransferase 1, mitochondrial (GPAM)
3. LPA(14:0/0:0) + Stearidonoyl-CoA => Coenzyme A + PA(14:0/18:4(6Z,9Z,12Z,15Z)); catalyst: 1-acyl-sn-glycerol-3-phosphate acyltransferase alpha (AGPAT1)
4. PA(14:0/18:4(6Z,9Z,12Z,15Z)) + Water => Phosphate + DG(14:0/18:4(6Z,9Z,12Z,15Z)/0:0); catalyst: Phosphatidate phosphatase LPIN1 (LPIN1)
5. Tetracosanoyl-CoA + DG(14:0/18:4(6Z,9Z,12Z,15Z)/0:0) => Coenzyme A + TG(14:0/18:4(6Z,9Z,12Z,15Z)/24:0); catalyst: Diacylglycerol O-acyltransferase 1 (DGAT1)

Linked pathways
Glycolysis via Dihydroxyacetone phosphate

References
PMID 18238778, PMID 21873652, PMID 16214399, PMID 8944226, PMID 24549054, PMID 7772607, PMID 14702039, PMID 17974005